Tyrosine metabolism in Staphylococcus aureus subsp aureus CIGC128
Subsystem of AGORA2 Staphylococcus aureus subsp aureus CIGC128, a genome-scale metabolic model of Staphylococcus aureus subsp aureus CIGC128, version 2.01. It holds 3 reactions and 4 genes.

- NAD+ + Prephenate → 3-(4-hydroxyphenyl)pyruvate + CO2 + NADH in the cytosol. prephenate dehydrogenase (EC 1.3.1.12), encoded by 931459.3.1784_15.peg.
- 2-Oxoglutarate + L-tyrosine ⇌ 3-(4-hydroxyphenyl)pyruvate + L-glutamate in the cytosol. Tyrosine Transaminase (EC 2.6.1.1, 2.6.1.5, 2.6.1.57, 2.6.1.9), encoded by 931459.3.1174_17.peg or 931459.3.2441_21.peg.
- NADP+ + Prephenate → 3-(4-hydroxyphenyl)pyruvate + CO2 + NADPH in the cytosol. PrephenateNADP+ oxidoreductase(decarboxylating) (EC 1.3.1.13), encoded by DH56_RS13140.

Genes: 931459.3.1784_15.peg, DH56_RS13140, 931459.3.1174_17.peg, 931459.3.2441_21.peg